One subsystem of AGORA2 Streptococcus agalactiae FSL S3 014, a genome-scale metabolic model of Streptococcus agalactiae FSL S3 014, version 2.01: 3 reactions and 5 genes.

- Water + Nicotinamide adenine dinucleotide + trans-Citral <-> Geranic acid + 2 proton + Nicotinamide adenine dinucleotide - reduced in the cytosol. geranial:NAD+ oxidoreductase, encoded by WP_000542450.1 or SAG0039_RS121170.
- 3-Hydroxy-5-methylhex-4-enoyl-CoA + Nicotinamide adenine dinucleotide <-> 5-Methyl-3-oxo-4-hexenoyl-CoA + proton + Nicotinamide adenine dinucleotide - reduced in the cytosol. 3-hydroxy-5-methylhex-4-enoyl-CoA:NAD+ oxidoreductase, encoded by SAG0039_RS115205.
- 3-Hydroxy-3-(4-methylpent-3-en-1-yl)glutaryl-CoA <-> 7-Methyl-3-oxo-6-octenoyl-CoA + Acetate in the cytosol. 3-hydroxy-3-(4-methylpent-3-en-1-yl)glutaryl-CoA acetate-lyase, encoded by SAG0039_RS120640 or WP_000654092.1.

Subsystem: Geraniol degradation